A KEGG organism pathway
Organism: Xanthomonas rydalmerensis (Prokaryotes > Bacteria > other Gammaproteobacteria > Xanthomonas)
Genes are placed on KEGG's reference pathway by orthology. The organism may not use every step.
Only part of this genome's gene assignments is listed here. (part 4 of 5)

Further reactions:
1,4-Dihydroxy-2-naphthoyl-CoA <=> 1,4-Dihydroxy-2-naphthoate. 1,4-Dihydroxy-2-naphthoyl-CoA + H2O <=> 1,4-Dihydroxy-2-naphthoate + CoA (R07262, EC 3.1.2.28). Catalysed by 1,4-dihydroxy-2-naphthoyl-CoA hydrolase: QN244_00905.
Delta1-Piperideine-2-carboxylate <=> L-Pipecolate. L-Pipecolate + NADP+ <=> Delta1-Piperideine-2-carboxylate + NADPH + H+ (R02203, EC 1.5.1.21). Catalysed by delta1-piperideine-2-carboxylate reductase: QN244_13755.
L-2-Aminoadipate <=> 2-Oxoadipate. L-2-Aminoadipate + 2-Oxoglutarate <=> 2-Oxoadipate + L-Glutamate (R01939, EC 2.6.1.39). Catalysed by 2-aminoadipate transaminase: QN244_11200.
D-Glycerate <=> 2-Phospho-D-glycerate. D-Glycerate + ATP <=> 2-Phospho-D-glycerate + ADP (R08572, EC 2.7.1.165). Catalysed by glycerate 2-kinase: QN244_00445.
2-Phosphoglycolate <=> Glycolate. 2-Phosphoglycolate + H2O <=> Glycolate + Orthophosphate (R01334, EC 3.1.3.18). Catalysed by phosphoglycolate phosphatase: gph (QN244_18365).
Glyoxylate + L-Glutamate <=> 2-Oxoglutarate + Glycine. Glycine + 2-Oxoglutarate <=> Glyoxylate + L-Glutamate (R00372, EC 2.6.1.-). Catalysed by 2-aminoadipate transaminase: QN244_11200.
Glyoxylate <=> Glycine. L-Alanine + Glyoxylate <=> Pyruvate + Glycine (R00369, EC 2.6.1.-). Catalysed by 2-aminoadipate transaminase: QN244_11200.
Demethylmenaquinol <=> Menaquinol. Demethylmenaquinol + S-Adenosyl-L-methionine <=> Menaquinol + S-Adenosyl-L-homocysteine (R09736, EC 2.1.1.163). Catalysed by demethylmenaquinone methyltransferase / 2-methoxy-6-polyprenyl-1,4-benzoquinol methylase: ubiE.
UDP-glucose <=> UDP-glucuronate. UDP-glucose + H2O + 2 NAD+ <=> UDP-glucuronate + 2 NADH + 2 H+ (R00286, EC 1.1.1.22). Catalysed by UDPglucose 6-dehydrogenase: QN244_08975.
D-Xylulose <=> D-Xylulose 5-phosphate. ATP + D-Xylulose <=> ADP + D-Xylulose 5-phosphate (R01639, EC 2.7.1.17). Catalysed by xylulokinase: QN244_07310.
Coproporphyrin III <=> Fe-coproporphyrin III. Fe-coproporphyrin III + 2 H+ <=> Coproporphyrin III + Fe2+ (R11329, EC 4.99.1.9). Catalysed by protoporphyrin/coproporphyrin ferrochelatase: hemH.
3-Hydroxy-L-kynurenine <=> 3-Hydroxyanthranilate. 3-Hydroxy-L-kynurenine + H2O <=> 3-Hydroxyanthranilate + L-Alanine (R02668, EC 3.7.1.3). Catalysed by kynureninase: kynU (QN244_09085).
Quinolinate <=> Nicotinate D-ribonucleotide. Nicotinate D-ribonucleotide + Diphosphate + CO2 <=> Quinolinate + 5-Phospho-alpha-D-ribose 1-diphosphate (R03348, EC 2.4.2.19). Catalysed by nicotinate-nucleotide pyrophosphorylase (carboxylating): nadC (QN244_07890).
Nicotinate D-ribonucleotide <=> Deamino-NAD+. ATP + Nicotinate D-ribonucleotide <=> Diphosphate + Deamino-NAD+ (R03005, EC 2.7.7.18). Catalysed by nicotinate-nucleotide adenylyltransferase: nadD (QN244_14420).
Pyruvate <=> L-Alanine. L-Alanine + 2-Oxoglutarate <=> Pyruvate + L-Glutamate (R00258, EC 2.6.1.2). Catalysed by alanine-synthesizing transaminase: QN244_04470.
Anthraniloyl-CoA <=> 2-Methylquinolin-4-ol. Anthraniloyl-CoA + 2 Malonyl-CoA <=> 2-Methylquinolin-4-ol + 3 CO2 + 3 CoA (R12049, EC 2.3.1.-). Catalysed by acyl carrier protein: xanC (QN244_20740).
Indoleglycerol phosphate <=> Indole. Indoleglycerol phosphate <=> Indole + D-Glyceraldehyde 3-phosphate (R02340, EC 4.2.1.20). Catalysed by tryptophan synthase alpha chain: trpA; tryptophan synthase beta chain: trpB.
Acetate <=> Acetyl-CoA. ATP + Acetate + CoA <=> AMP + Diphosphate + Acetyl-CoA (R00235, EC 6.2.1.1). Catalysed by acetyl-CoA synthetase: acs (QN244_21025).
D-Glucose 1-phosphate <=> UDP-glucose. UTP + D-Glucose 1-phosphate <=> Diphosphate + UDP-glucose (R00289, EC 2.7.7.9). Catalysed by UTP--glucose-1-phosphate uridylyltransferase: galU (QN244_09600).
5,10-Methylenetetrahydrofolate <=> 5-Methyltetrahydrofolate. 5-Methyltetrahydrofolate + NAD+ <=> 5,10-Methylenetetrahydrofolate + NADH + H+ (R07168, EC 1.5.1.54). Catalysed by methylenetetrahydrofolate reductase (NADH): metF (QN244_17585).
D-Galactonate <=> 2-Dehydro-3-deoxy-D-galactonate. D-Galactonate <=> 2-Dehydro-3-deoxy-D-galactonate + H2O (R03033, EC 4.2.1.6). Catalysed by galactonate dehydratase: dgoD (QN244_11570).
Thiamin monophosphate <=> Thiamine. Thiamin monophosphate + H2O <=> Thiamine + Orthophosphate (R02135, EC 3.1.3.1, 3.1.3.100). Catalysed by alkaline phosphatase: QN244_14310; ribosome biogenesis GTPase / thiamine phosphate phosphatase: rsgA (QN244_04475).
Orotate + 5-Phospho-alpha-D-ribose 1-diphosphate <=> Orotidine 5'-phosphate. Orotidine 5'-phosphate + Diphosphate <=> Orotate + 5-Phospho-alpha-D-ribose 1-diphosphate (R01870, EC 2.4.2.10). Catalysed by orotate phosphoribosyltransferase: pyrE (QN244_02250).
Orotidine 5'-phosphate <=> UMP. Orotidine 5'-phosphate <=> UMP + CO2 (R00965, EC 4.1.1.23). Catalysed by orotidine-5'-phosphate decarboxylase: pyrF (QN244_21215).
L-Threonine <=> 2-Oxobutanoate. L-Threonine <=> 2-Oxobutanoate + Ammonia (R00996, EC 4.3.1.19). Catalysed by threonine dehydratase: QN244_04670.
(Gal)1 (GlcNAc)2 (S)1 <=> (Gal)1 (GlcNAc)1 (S)1. G13074 + H2O <=> G01391 + N-Acetyl-D-glucosamine (R07809, EC 3.2.1.52). Catalysed by hexosaminidase: QN244_06350.
(Gal)1 (GlcNAc)2 (S)2 <=> (Gal)1 (GlcNAc)1 (S)1. G13073 + H2O <=> G01391 + N-Acetyl-D-glucosamine 6-sulfate (R07810, EC 3.2.1.52). Catalysed by hexosaminidase: QN244_06350.
7,8-Dihydroneopterin 3'-triphosphate <=> 6-Pyruvoyltetrahydropterin. 7,8-Dihydroneopterin 3'-triphosphate <=> 6-Pyruvoyltetrahydropterin + Triphosphate (R04286, EC 4.2.3.12). Catalysed by 6-pyruvoyltetrahydropterin/6-carboxytetrahydropterin synthase: queD.
L-Arginine <=> L-Ornithine + Urea. L-Arginine + H2O <=> L-Ornithine + Urea (R00551, EC 3.5.3.1). Catalysed by arginase: rocF (QN244_20090).
O-Phospho-L-homoserine <=> L-Threonine. O-Phospho-L-homoserine + H2O <=> L-Threonine + Orthophosphate (R01466, EC 4.2.3.1). Catalysed by threonine synthase: thrC (QN244_11375).
GTP <=> (8S)-3',8-Cyclo-7,8-dihydroguanosine 5'-triphosphate. GTP + S-Adenosyl-L-methionine + Reduced acceptor <=> (8S)-3',8-Cyclo-7,8-dihydroguanosine 5'-triphosphate + 5'-Deoxyadenosine + L-Methionine + Acceptor (R09394, EC 4.1.99.22). Catalysed by GTP 3',8-cyclase: moaA (QN244_16170).
(8S)-3',8-Cyclo-7,8-dihydroguanosine 5'-triphosphate <=> Precursor Z. (8S)-3',8-Cyclo-7,8-dihydroguanosine 5'-triphosphate + H2O <=> Precursor Z + Diphosphate (R11372, EC 4.6.1.17). Catalysed by cyclic pyranopterin monophosphate synthase: moaC (QN244_16160).
Molybdopterin <=> Adenylated molybdopterin. ATP + Molybdopterin <=> Diphosphate + Adenylated molybdopterin (R09726, EC 2.7.7.75). Catalysed by molybdopterin adenylyltransferase: moaB (QN244_16940).
L-Serine <=> Pyruvate. L-Serine <=> Pyruvate + Ammonia (R00220, EC 4.3.1.19). Catalysed by threonine dehydratase: QN244_04670.
8-Amino-7-(carboxyamino)nonanoate <=> Dethiobiotin. 8-Amino-7-(carboxyamino)nonanoate + ATP <=> Dethiobiotin + ADP + Orthophosphate (R12934, EC 6.3.3.3). Catalysed by dethiobiotin synthetase: bioD.
L-Histidine <=> Hercynine. L-Histidine + 3 S-Adenosyl-L-methionine + H+ <=> Hercynine + 3 S-Adenosyl-L-homocysteine (R01169, EC 2.1.1.44). Catalysed by L-histidine Nalpha-methyltransferase: egtD (QN244_05595).
6-Phospho-D-gluconate <=> 2-Dehydro-3-deoxy-6-phospho-D-gluconate. 6-Phospho-D-gluconate <=> 2-Dehydro-3-deoxy-6-phospho-D-gluconate + H2O (R02036, EC 4.2.1.12). Catalysed by phosphogluconate dehydratase: edd (QN244_12600).
sn-Glycerol 3-phosphate <=> 1-Acyl-sn-glycerol 3-phosphate. sn-Glycerol 3-phosphate + Acyl-CoA <=> 1-Acyl-sn-glycerol 3-phosphate + CoA (R00851, EC 2.3.1.15). Catalysed by glycerol-3-phosphate O-acyltransferase: plsB (QN244_21240).
1-Acyl-sn-glycerol 3-phosphate <=> Phosphatidate. Phosphatidate + CoA <=> 1-Acyl-sn-glycerol 3-phosphate + Acyl-CoA (R02241, EC 2.3.1.51). Catalysed by 1-acyl-sn-glycerol-3-phosphate acyltransferase: QN244_20730.
cis-4-Hydroxy-D-proline <=> 1-Pyrroline-4-hydroxy-2-carboxylate. cis-4-Hydroxy-D-proline + Acceptor <=> 1-Pyrroline-4-hydroxy-2-carboxylate + Reduced acceptor (R11428, EC 1.5.99.-). Catalysed by D-hydroxyproline dehydrogenase subunit alpha: QN244_13835.
(S)-1-Pyrroline-5-carboxylate <=> L-Proline. L-Proline + NAD+ <=> (S)-1-Pyrroline-5-carboxylate + NADH + H+ (R01248, EC 1.5.1.2). Catalysed by pyrroline-5-carboxylate reductase: proC.
3-Phosphonooxypyruvate <=> O-Phospho-L-serine. O-Phospho-L-serine + 2-Oxoglutarate <=> 3-Phosphonooxypyruvate + L-Glutamate (R04173, EC 2.6.1.52). Catalysed by phosphoserine aminotransferase: serC.
Prephenate <=> L-Arogenate. Oxaloacetate + L-Arogenate <=> L-Aspartate + Prephenate (R01731, EC 2.6.1.57). Catalysed by aromatic-amino-acid transaminase: QN244_00110.
Isocitrate <=> Citrate. Citrate <=> Isocitrate (R01324, EC 4.2.1.3). Catalysed by aconitate hydratase 2 / 2-methylisocitrate dehydratase: acnB; aconitate hydratase A / 2-methylisocitrate dehydratase: acnA.
L-Arogenate <=> L-Phenylalanine. L-Arogenate <=> L-Phenylalanine + H2O + CO2 (R00691, EC 4.2.1.51). Catalysed by chorismate mutase / prephenate dehydratase: pheA.
O-Acetyl-L-serine + Hydrogen sulfide <=> L-Cysteine. O-Acetyl-L-serine + Hydrogen sulfide <=> L-Cysteine + Acetate (R00897, EC 2.5.1.47). Catalysed by cysteine synthase: QN244_18395.
Starch <=> D-Glucose 1-phosphate. Starch + Orthophosphate <=> Amylose + D-Glucose 1-phosphate (R02111, EC 2.4.1.1). Catalysed by 4-alpha-glucanotransferase: malQ (QN244_03710).
UDP-N-acetyl-alpha-D-glucosamine <=> UDP-N-acetyl-D-mannosamine (R00420, EC 5.1.3.14). Catalysed by UDP-N-acetylglucosamine 2-epimerase (non-hydrolysing): wecB (QN244_19020).
Hexadecanoic acid <=> Palmitoyl-CoA. ATP + Hexadecanoic acid + CoA <=> AMP + Palmitoyl-CoA + Diphosphate (R01280, EC 6.2.1.3). Catalysed by long-chain-fatty-acid---CoA ligase: QN244_11125.
Ubiquinone + NADH + H+ => Ubiquinol + NAD+. Ubiquinone + NADH + H+ + 4 H+ <=> Ubiquinol + NAD+ + 4 H+ (R11945, EC 7.1.1.2). Catalysed by NADH-quinone oxidoreductase subunit E: nuoE (QN244_14025); NADH-quinone oxidoreductase subunit F: nuoF (QN244_14020); NADH-quinone oxidoreductase subunit G: nuoG (QN244_14015); NADH-quinone oxidoreductase subunit H: nuoH (QN244_14010); NADH-quinone oxidoreductase subunit I: nuoI (QN244_14005); NADH-quinone oxidoreductase subunit K: nuoK (QN244_13995); NADH-quinone oxidoreductase subunit L: nuoL (QN244_13990); NADH-quinone oxidoreductase subunit N: nuoN (QN244_13980).
2-Oxoadipate <=> Glutaryl-CoA. 2-Oxoadipate + CoA + NAD+ <=> Glutaryl-CoA + CO2 + NADH + H+ (R01933, EC 1.2.1.-). Catalysed by dihydrolipoyl dehydrogenase: lpdA; 2-oxoglutarate dehydrogenase E2 component (dihydrolipoamide succinyltransferase): sucB (QN244_08875).
3-Dehydroshikimate <=> 3,4-Dihydroxybenzoate. 3-Dehydroshikimate <=> 3,4-Dihydroxybenzoate + H2O (R01627, EC 4.2.1.118). Catalysed by 3-dehydroshikimate dehydratase: QN244_01985.
Malonyl-[acyl-carrier protein] + Hexadecanoyl-[acp] <=> 3-Oxostearoyl-[acp]. Hexadecanoyl-[acp] + Malonyl-[acyl-carrier protein] <=> 3-Oxostearoyl-[acp] + Acyl-carrier protein + CO2 (R07762, EC 2.3.1.179, 2.3.1.41). Catalysed by 3-oxoacyl-[acyl-carrier-protein] synthase I: fabB, QN244_20670; 3-oxoacyl-[acyl-carrier-protein] synthase II: fabF.
3-Oxostearoyl-[acp] <=> (3R)-3-Hydroxyoctadecanoyl-[acyl-carrier protein]. 3-Oxostearoyl-[acp] + NADPH + H+ <=> (3R)-3-Hydroxyoctadecanoyl-[acyl-carrier protein] + NADP+ (R07763, EC 1.1.1.100). Catalysed by 3-oxoacyl-[acyl-carrier protein] reductase: QN244_02075, fabG.
(3R)-3-Hydroxyoctadecanoyl-[acyl-carrier protein] <=> (2E)-Octadecenoyl-[acp]. (3R)-3-Hydroxyoctadecanoyl-[acyl-carrier protein] <=> (2E)-Octadecenoyl-[acp] + H2O (R07764, EC 2.3.1.-, 4.2.1.-). Catalysed by 3-hydroxyacyl-[acyl-carrier-protein] dehydratase: fabZ.
Retinol <=> Retinal. Retinol + NAD+ <=> Retinal + NADH + H+ (R02124, EC 1.1.1.1). Catalysed by S-(hydroxymethyl)glutathione dehydrogenase / alcohol dehydrogenase: QN244_04375; alcohol dehydrogenase, propanol-preferring: adhP (QN244_00130).
Pantetheine 4'-phosphate <=> Dephospho-CoA. Dephospho-CoA + H2O <=> Pantetheine 4'-phosphate + AMP (R03036, EC 3.6.1.9). Catalysed by nucleoside triphosphate diphosphatase: mazG (QN244_06395).
(R)-3-Hydroxybutanoyl-CoA <=> Poly-beta-hydroxybutyrate. n (R)-3-Hydroxybutanoyl-CoA <=> Poly-beta-hydroxybutyrate + n CoA (R04254, EC 2.3.1.304). Catalysed by poly[(R)-3-hydroxyalkanoate] polymerase subunit PhaE: phaE (QN244_10165).
Poly-beta-hydroxybutyrate <=> (R)-3-((R)-3-Hydroxybutanoyloxy)butanoate. Poly-beta-hydroxybutyrate + H2O <=> Poly[(R)-3-hydroxybutanoate]x + (R)-3-((R)-3-Hydroxybutanoyloxy)butanoate (R05118, EC 3.1.1.75). Catalysed by poly(3-hydroxybutyrate) depolymerase: phaZ (QN244_07105).
Crotonoyl-CoA <=> Butanoyl-CoA. Butanoyl-CoA + NAD+ <=> Crotonoyl-CoA + NADH + H+ (R01171, EC 1.3.1.44). Catalysed by enoyl-[acyl-carrier protein] reductase / trans-2-enoyl-CoA reductase (NAD+): QN244_00180.
3-Oxopropanoate <=> beta-Alanine. L-Alanine + 3-Oxopropanoate <=> Pyruvate + beta-Alanine (R00907, EC 2.6.1.18). Catalysed by beta-alanine--pyruvate transaminase: QN244_07650.
L-Glutamate <=> L-Glutamine. L-Glutamine + H2O <=> L-Glutamate + Ammonia (R00256, EC 6.3.5.5). Catalysed by carbamoyl-phosphate synthase large subunit: carB; carbamoyl-phosphate synthase small subunit: carA.
2-Oxoglutarate <=> L-Glutamate. 2 L-Glutamate + NADP+ <=> L-Glutamine + 2-Oxoglutarate + NADPH + H+ (R00114, EC 1.4.1.13). Catalysed by glutamate synthase (NADPH) large chain: gltB.
L-Glutamate <=> (S)-1-Pyrroline-5-carboxylate. (S)-1-Pyrroline-5-carboxylate + NAD+ + 2 H2O <=> L-Glutamate + NADH + H+ (R00707, EC 1.2.1.88). Catalysed by RHH-type transcriptional regulator, proline utilization regulon repressor / proline dehydrogenase / delta 1-pyrroline-5-carboxylate dehydrogenase: putA.
L-erythro-4-Hydroxyglutamate <=> L-1-Pyrroline-3-hydroxy-5-carboxylate. L-1-Pyrroline-3-hydroxy-5-carboxylate + NAD+ + 2 H2O <=> L-erythro-4-Hydroxyglutamate + NADH + H+ (R04444, EC 1.2.1.88). Catalysed by RHH-type transcriptional regulator, proline utilization regulon repressor / proline dehydrogenase / delta 1-pyrroline-5-carboxylate dehydrogenase: putA.
L-erythro-4-Hydroxyglutamate <=> L-1-Pyrroline-3-hydroxy-5-carboxylate. L-1-Pyrroline-3-hydroxy-5-carboxylate + NADP+ + 2 H2O <=> L-erythro-4-Hydroxyglutamate + NADPH + H+ (R04445, EC 1.2.1.88). Catalysed by RHH-type transcriptional regulator, proline utilization regulon repressor / proline dehydrogenase / delta 1-pyrroline-5-carboxylate dehydrogenase: putA.
L-erythro-4-Hydroxyglutamate <=> L-4-Hydroxyglutamate semialdehyde. L-erythro-4-Hydroxyglutamate + NADH + H+ <=> L-4-Hydroxyglutamate semialdehyde + NAD+ + H2O (R05051, EC 1.2.1.88). Catalysed by RHH-type transcriptional regulator, proline utilization regulon repressor / proline dehydrogenase / delta 1-pyrroline-5-carboxylate dehydrogenase: putA.
Pyridoxine <=> Pyridoxine phosphate. ATP + Pyridoxine <=> ADP + Pyridoxine phosphate (R01909, EC 2.7.1.35). Catalysed by pyridoxine kinase: pdxY (QN244_08825).
Glycine <=> L-2-Amino-3-oxobutanoic acid. Acetyl-CoA + Glycine <=> CoA + L-2-Amino-3-oxobutanoic acid (R00371, EC 2.3.1.29). Catalysed by glycine C-acetyltransferase: kbl (QN244_16460).
L-Threonine <=> L-2-Amino-3-oxobutanoic acid. L-Threonine + NAD+ <=> L-2-Amino-3-oxobutanoic acid + NADH + H+ (R01465, EC 1.1.1.103). Catalysed by threonine 3-dehydrogenase: tdh (QN244_16425).
Pyruvate <=> (S)-Lactate. (S)-Lactate + 2 Ferricytochrome c <=> Pyruvate + 2 Ferrocytochrome c + 2 H+ (R00196, EC 1.1.2.3). Catalysed by L-lactate dehydrogenase (cytochrome): lldD (QN244_00155).
Acetate <=> Acetyl adenylate. ATP + Acetate <=> Diphosphate + Acetyl adenylate (R00316, EC 6.2.1.1). Catalysed by acetyl-CoA synthetase: acs.
Acetyl adenylate <=> Acetyl-CoA. Acetyl adenylate + CoA <=> AMP + Acetyl-CoA (R00236, EC 6.2.1.1). Catalysed by acetyl-CoA synthetase: acs.
Acetaldehyde <=> Acetate. Acetaldehyde + NADP+ + H2O <=> Acetate + NADPH + H+ (R00711, EC 1.2.1.-). Catalysed by aldehyde dehydrogenase: QN244_00125.
Pyruvate <=> Acetyl-CoA. Pyruvate + CoA + NAD+ <=> Acetyl-CoA + CO2 + NADH + H+ (R00209, EC 1.2.1.104). Catalysed by pyruvate dehydrogenase E1 component: aceE (QN244_19380); dihydrolipoyl dehydrogenase: lpdA; pyruvate dehydrogenase E2 component (dihydrolipoyllysine-residue acetyltransferase): aceF (QN244_18600).
D-Alanine <=> D-Alanyl-D-alanine. ATP + 2 D-Alanine <=> ADP + Orthophosphate + D-Alanyl-D-alanine (R01150, EC 6.3.2.4). Catalysed by D-alanine-D-alanine ligase: QN244_17650.
Pyruvate <=> Acetate. Pyruvate + Ubiquinone + H2O <=> Acetate + Ubiquinol + CO2 (R03145, EC 1.2.5.1). Catalysed by pyruvate dehydrogenase (quinone): poxB (QN244_03650).
Phosphoenolpyruvate <=> Pyruvate. Nucleoside triphosphate + Pyruvate <=> NDP + Phosphoenolpyruvate (R02320, EC 2.7.1.40). Catalysed by pyruvate kinase: pyk.
2-Oxoglutarate <=> Succinyl-CoA. 2-Oxoglutarate + CoA + NAD+ <=> Succinyl-CoA + CO2 + NADH + H+ (R08549, EC 1.2.1.105). Catalysed by dihydrolipoyl dehydrogenase: lpdA; 2-oxoglutarate dehydrogenase E2 component (dihydrolipoamide succinyltransferase): sucB.
(S)-Methylmalonate semialdehyde <=> L-3-Aminoisobutanoate. L-Alanine + (S)-Methylmalonate semialdehyde <=> Pyruvate + L-3-Aminoisobutanoate (R04187, EC 2.6.1.18). Catalysed by beta-alanine--pyruvate transaminase: QN244_07650.
L-Phenylalanine <=> 2-Phenylacetamide. L-Phenylalanine + Oxygen <=> 2-Phenylacetamide + CO2 (R00698, EC 1.11.1.21). Catalysed by catalase-peroxidase: katG (QN244_15055).
L-Phenylalanine <=> L-Tyrosine. Tetrahydrobiopterin + L-Phenylalanine + Oxygen <=> Dihydrobiopterin + L-Tyrosine + H2O (R01795, EC 1.14.16.1). Catalysed by phenylalanine-4-hydroxylase: phhA (QN244_00390).
Mandelonitrile <=> Prunasin. Prunasin + H2O <=> Mandelonitrile + D-Glucose (R02558, EC 3.2.1.21). Catalysed by beta-glucosidase: QN244_02480, QN244_02550, QN244_06340.
Prunasin <=> Amygdalin. Prunasin + D-Glucose <=> Amygdalin + H2O (R02985, EC 3.2.1.21). Catalysed by beta-glucosidase: QN244_02480, QN244_02550, QN244_06340.
Quercetin <=> Isoquercitrin. Isoquercitrin + H2O <=> Quercetin + beta-D-Glucose (R13065, EC 3.2.1.21). Catalysed by beta-glucosidase: QN244_02480, QN244_02550, QN244_06340.
4-Coumaryl alcohol <=> p-Hydroxyphenyl lignin (R04007, EC 1.11.1.21). Catalysed by catalase-peroxidase: katG.
Coniferyl alcohol <=> Guaiacyl lignin (R02596, EC 1.11.1.21). Catalysed by catalase-peroxidase: katG.
Sinapyl alcohol <=> Syringyl lignin (R03919, EC 1.11.1.21). Catalysed by catalase-peroxidase: katG.
Itaconate <=> Itaconyl-CoA. ATP + Itaconate + CoA <=> ADP + Orthophosphate + Itaconyl-CoA (R02404, EC 6.2.1.5). Catalysed by succinyl-CoA synthetase alpha subunit: sucD; succinyl-CoA synthetase beta subunit: sucC.
D-Fructose 6-phosphate <=> D-Fructose 1,6-bisphosphate. Diphosphate + D-Fructose 6-phosphate <=> Orthophosphate + D-Fructose 1,6-bisphosphate (R00764, EC 2.7.1.90). Catalysed by ATP-dependent phosphofructokinase / diphosphate-dependent phosphofructokinase: QN244_04765.
GTP <=> GMP. GTP + H2O <=> GMP + Diphosphate (R00426, EC 3.6.1.9). Catalysed by nucleoside triphosphate diphosphatase: mazG.
Guanosine 3'-diphosphate 5'-triphosphate <=> Guanosine 3',5'-bis(diphosphate). Guanosine 3'-diphosphate 5'-triphosphate + H2O <=> Guanosine 3',5'-bis(diphosphate) + Orthophosphate (R03409, EC 3.6.1.11, 3.6.1.40). Catalysed by exopolyphosphatase / guanosine-5'-triphosphate,3'-diphosphate pyrophosphatase: ppx (QN244_16350).
GDP <=> GTP. GTP + Pyruvate <=> GDP + Phosphoenolpyruvate (R00430, EC 2.7.1.40). Catalysed by pyruvate kinase: pyk.
Xanthosine 5'-phosphate <=> Xanthosine. Xanthosine 5'-phosphate + H2O <=> Xanthosine + Orthophosphate (R02719, EC 3.1.3.5). Catalysed by 5'/3'-nucleotidase: surE.
dGTP <=> dGMP. dGTP + H2O <=> dGMP + Diphosphate (R01855, EC 3.6.1.-). Catalysed by XTP/dITP diphosphohydrolase: rdgB (QN244_04935).
Deoxyguanosine <=> dGMP. dGMP + H2O <=> Deoxyguanosine + Orthophosphate (R01968, EC 3.1.3.5). Catalysed by 5'/3'-nucleotidase: surE.
Tetrahydrofolate <=> 10-Formyltetrahydrofolate. 10-Formyltetrahydrofolate + H2O <=> Formate + Tetrahydrofolate (R00944, EC 3.5.1.10). Catalysed by formyltetrahydrofolate deformylase: purU (QN244_20420).
Tetrahydrofolate <=> 10-Formyltetrahydrofolate. L-Methionyl-tRNA + 10-Formyltetrahydrofolate <=> Tetrahydrofolate + N-Formylmethionyl-tRNA (R03940, EC 2.1.2.9). Catalysed by methionyl-tRNA formyltransferase: fmt (QN244_03300).
Tetrahydrofolate <=> 5,10-Methenyltetrahydrofolate. 5'-Phosphoribosylglycinamide + 5,10-Methenyltetrahydrofolate + H2O <=> 5'-Phosphoribosyl-N-formylglycinamide + Tetrahydrofolate (R04326, EC 2.1.2.2). Catalysed by phosphoribosylglycinamide formyltransferase 1: purN.
AMP <=> Adenine. AMP + H2O <=> Adenine + D-Ribose 5-phosphate (R00182, EC 3.2.2.4). Catalysed by pyrimidine/purine-5'-nucleotide nucleosidase: ppnN (QN244_07935).
AMP <=> Adenosine. ATP + Adenosine <=> ADP + AMP (R00185, EC 2.7.1.20). Catalysed by adenosine kinase: QN244_03950.
Adenosine <=> Adenine. Adenosine + Orthophosphate <=> Adenine + alpha-D-Ribose 1-phosphate (R01561, EC 2.4.2.1). Catalysed by purine-nucleoside/S-methyl-5'-thioadenosine phosphorylase / adenosine deaminase: pgeF.
ATP <=> AMP. ATP + H2O <=> AMP + Diphosphate (R00087, EC 3.6.1.9). Catalysed by nucleoside triphosphate diphosphatase: mazG.
dATP <=> dADP. dATP + Pyruvate <=> dADP + Phosphoenolpyruvate (R01138, EC 2.7.1.40). Catalysed by pyruvate kinase: pyk.
dAMP <=> Deoxyadenosine. dAMP + H2O <=> Deoxyadenosine + Orthophosphate (R02088, EC 3.1.3.5). Catalysed by 5'/3'-nucleotidase: surE.
Dimethylallyl diphosphate <=> tRNA containing 6-isopentenyladenosine. Dimethylallyl diphosphate + tRNA adenine <=> Diphosphate + tRNA containing 6-isopentenyladenosine (R01122, EC 2.5.1.75). Catalysed by tRNA dimethylallyltransferase: miaA (QN244_11995).
3-Methyl-2-oxobutanoic acid <=> L-Valine. L-Valine + Pyruvate <=> 3-Methyl-2-oxobutanoic acid + L-Alanine (R01215, EC 2.6.1.66). Catalysed by alanine-synthesizing transaminase: QN244_04470.
3-Methyl-2-oxobutanoic acid <=> [Dihydrolipoyllysine-residue (2-methylpropanoyl)transferase] S-(2-methylpropanoyl)dihydrolipoyllysine. 3-Methyl-2-oxobutanoic acid + Enzyme N6-(lipoyl)lysine <=> [Dihydrolipoyllysine-residue (2-methylpropanoyl)transferase] S-(2-methylpropanoyl)dihydrolipoyllysine + CO2 (R01701, EC 1.2.4.4). Catalysed by 2-oxoisovalerate dehydrogenase E1 component subunit alpha: pdhA.
2-Oxobutanoate <=> 2-(alpha-Hydroxypropyl)thiamine diphosphate. 2-Oxobutanoate + Thiamin diphosphate <=> 2-(alpha-Hydroxypropyl)thiamine diphosphate + CO2 (R10996, EC 1.2.4.4). Catalysed by 2-oxoisovalerate dehydrogenase E1 component subunit alpha: pdhA.
2-(alpha-Hydroxypropyl)thiamine diphosphate <=> Enzyme N6-(S-propyldihydrolipoyl)lysine. 2-(alpha-Hydroxypropyl)thiamine diphosphate + Enzyme N6-(lipoyl)lysine <=> Enzyme N6-(S-propyldihydrolipoyl)lysine + Thiamin diphosphate (R10997, EC 1.2.4.4). Catalysed by 2-oxoisovalerate dehydrogenase E1 component subunit alpha: pdhA.
(S)-3-Methyl-2-oxopentanoic acid <=> [Dihydrolipoyllysine-residue (2-methylpropanoyl)transferase] S-(2-methylbutanoyl)dihydrolipoyllysine. (S)-3-Methyl-2-oxopentanoic acid + Enzyme N6-(lipoyl)lysine <=> [Dihydrolipoyllysine-residue (2-methylpropanoyl)transferase] S-(2-methylbutanoyl)dihydrolipoyllysine + CO2 (R04225, EC 1.2.4.4). Catalysed by 2-oxoisovalerate dehydrogenase E1 component subunit alpha: pdhA.
alpha-D-Glucose <=> D-Fructose (R00878, EC 5.3.1.5). Catalysed by xylose isomerase: xylA (QN244_02545), xylA (QN244_11530).
D-Fructose 1-phosphate <=> D-Fructose 1,6-bisphosphate. ATP + D-Fructose 1-phosphate <=> ADP + D-Fructose 1,6-bisphosphate (R13203, EC 2.7.1.56). Catalysed by 1-phosphofructokinase: pfkB (QN244_12230).
CTP <=> CMP. CTP + H2O <=> CMP + Diphosphate (R00515, EC 3.6.1.9). Catalysed by nucleoside triphosphate diphosphatase: mazG.
CMP <=> Cytosine. CMP + H2O <=> Cytosine + D-Ribose 5-phosphate (R00510, EC 3.2.2.10). Catalysed by pyrimidine/purine-5'-nucleotide nucleosidase: ppnN.
CMP <=> Cytidine. CMP + H2O <=> Cytidine + Orthophosphate (R00511, EC 3.1.3.5, 3.1.3.-). Catalysed by 5'/3'-nucleotidase: surE; pyrimidine 5'-nucleotidase: yjjG (QN244_21000).
CDP <=> CMP. ATP + CMP <=> ADP + CDP (R00512, EC 2.7.4.25). Catalysed by CMP/dCMP kinase: cmk (QN244_09565).
dCTP <=> dUTP. dCTP + H2O <=> dUTP + Ammonia (R02325, EC 3.5.4.13). Catalysed by dCTP deaminase: dcd (QN244_14200).
dUDP <=> dUMP. ATP + dUMP <=> ADP + dUDP (R02098, EC 2.7.4.9). Catalysed by dTMP kinase: tmk.
L-Serine <=> 5,10-Methylenetetrahydromethanopterin. L-Serine + 5,6,7,8-Tetrahydromethanopterin <=> 5,10-Methylenetetrahydromethanopterin + Glycine + H2O (R09099, EC 2.1.2.1). Catalysed by glycine hydroxymethyltransferase: glyA.
Chitobiose <=> N-Acetyl-D-glucosamine. Chitobiose + H2O <=> 2 N-Acetyl-D-glucosamine (R00022, EC 3.2.1.52). Catalysed by beta-N-acetylhexosaminidase: nagZ (QN244_14865); hexosaminidase: QN244_06350.
Uroporphyrinogen I <=> Coproporphyrinogen I. Uroporphyrinogen I <=> Coproporphyrinogen I + 4 CO2 (R04972, EC 4.1.1.37). Catalysed by uroporphyrinogen decarboxylase: hemE.
Heme <=> Heme O. Heme + H2O + trans,trans-Farnesyl diphosphate <=> Heme O + Diphosphate (R07411, EC 2.5.1.141). Catalysed by heme o synthase: cyoE (QN244_02410).
Hydroxyproline <=> L-1-Pyrroline-3-hydroxy-5-carboxylate. Hydroxyproline + NAD+ <=> L-1-Pyrroline-3-hydroxy-5-carboxylate + NADH + H+ (R03291, EC 1.5.1.2). Catalysed by pyrroline-5-carboxylate reductase: proC.
Hydroxyproline <=> L-1-Pyrroline-3-hydroxy-5-carboxylate. Hydroxyproline + NADP+ <=> L-1-Pyrroline-3-hydroxy-5-carboxylate + NADPH + H+ (R03293, EC 1.5.1.2). Catalysed by pyrroline-5-carboxylate reductase: proC.
UMP <=> UTP. UTP + H2O <=> UMP + Diphosphate (R00662, EC 3.6.1.9). Catalysed by nucleoside triphosphate diphosphatase: mazG.
UMP <=> Uridine. UMP + H2O <=> Uridine + Orthophosphate (R00963, EC 3.1.3.5, 3.1.3.-). Catalysed by 5'/3'-nucleotidase: surE; pyrimidine 5'-nucleotidase: yjjG.
UMP <=> Uracil. UMP + Diphosphate <=> Uracil + 5-Phospho-alpha-D-ribose 1-diphosphate (R00966, EC 2.4.2.9). Catalysed by uracil phosphoribosyltransferase: upp (QN244_13660).
UMP <=> Uracil. UMP + H2O <=> Uracil + D-Ribose 5-phosphate (R12955, EC 3.2.2.10). Catalysed by pyrimidine/purine-5'-nucleotide nucleosidase: ppnN.
Thiamin diphosphate <=> Thiamin monophosphate. Thiamin diphosphate + H2O <=> Thiamin monophosphate + Orthophosphate (R00615, EC 3.6.1.-). Catalysed by ribosome biogenesis GTPase / thiamine phosphate phosphatase: rsgA.
1-Phosphatidyl-D-myo-inositol <=> Inositol 1-phosphate. 1-Phosphatidyl-D-myo-inositol + H2O <=> Inositol 1-phosphate + 1,2-Diacyl-sn-glycerol (R03332, EC 3.1.4.3). Catalysed by phospholipase C: QN244_05515.
4-Hydroxybenzoate <=> 3,4-Dihydroxybenzoate. 4-Hydroxybenzoate + Oxygen + NADPH + H+ <=> 3,4-Dihydroxybenzoate + NADP+ + H2O (R01298, EC 1.14.13.2). Catalysed by p-hydroxybenzoate 3-monooxygenase: pobA (QN244_01430).
2-Polyprenyl-6-methoxyphenol <=> 2-Polyprenyl-6-methoxy-1,4-benzoquinone. 2-Polyprenyl-6-methoxyphenol + Oxygen <=> 2-Polyprenyl-6-methoxy-1,4-benzoquinone + H2O (R08773, EC 1.14.13.-). Catalysed by 2-octaprenyl-6-methoxyphenol hydroxylase: ubiH.
2-Polyprenyl-6-methoxy-1,4-benzoquinone <=> 2-Polyprenyl-3-methyl-6-methoxy-1,4-benzoquinone. 2-Polyprenyl-6-methoxy-1,4-benzoquinone + S-Adenosyl-L-methionine <=> 2-Polyprenyl-3-methyl-6-methoxy-1,4-benzoquinone + S-Adenosyl-L-homocysteine (R08774). Catalysed by demethylmenaquinone methyltransferase / 2-methoxy-6-polyprenyl-1,4-benzoquinol methylase: ubiE.
2-Polyprenyl-3-methyl-6-methoxy-1,4-benzoquinone <=> 2-Polyprenyl-3-methyl-5-hydroxy-6-methoxy-1,4-benzoquinone. 2-Polyprenyl-3-methyl-6-methoxy-1,4-benzoquinone + Reduced acceptor + Oxygen <=> 2-Polyprenyl-3-methyl-5-hydroxy-6-methoxy-1,4-benzoquinone + Acceptor + H2O (R08775, EC 1.14.13.-). Catalysed by 3-demethoxyubiquinol 3-hydroxylase: coq7.
Links Ubiquinol and Ubiquinone. 2 Ubiquinol + Oxygen + 4 H+ <=> 2 Ubiquinone + 2 H2O + 4 H+ (R11325, EC 7.1.1.7). Catalysed by cytochrome bd ubiquinol oxidase subunit II: cydB (QN244_12765), cydB (QN244_20765).
Links Ubiquinol and Ubiquinone. 2 Ubiquinol + Oxygen + 8 H+ <=> 2 Ubiquinone + 2 H2O + 8 H+ (R11335, EC 7.1.1.3). Catalysed by cytochrome o ubiquinol oxidase subunit II: cyoA (QN244_15280); cytochrome o ubiquinol oxidase subunit I: cyoB (QN244_15275).
L-Homocysteine <=> L-Methionine. S-Methyl-L-methionine + L-Homocysteine <=> 2 L-Methionine (R11063, EC 2.1.1.10). Catalysed by homocysteine S-methyltransferase: mmuM (QN244_14480).
UDP-N-acetylmuramoyl-L-alanyl-gamma-D-glutamyl-meso-2,6-diaminopimelate <=> UDP-N-acetylmuramoyl-L-alanyl-D-glutamyl-6-carboxy-L-lysyl-D-alanyl-D-alanine. ATP + UDP-N-acetylmuramoyl-L-alanyl-gamma-D-glutamyl-meso-2,6-diaminopimelate + D-Alanyl-D-alanine <=> ADP + Orthophosphate + UDP-N-acetylmuramoyl-L-alanyl-D-glutamyl-6-carboxy-L-lysyl-D-alanyl-D-alanine (R04617, EC 6.3.2.10). Catalysed by UDP-N-acetylmuramoyl-tripeptide--D-alanyl-D-alanine ligase: murF (QN244_17675).
UDP-N-acetylmuramoyl-L-alanyl-D-glutamyl-6-carboxy-L-lysyl-D-alanyl-D-alanine <=> Undecaprenyl-diphospho-N-acetylmuramoyl-L-alanyl-D-glutamyl-meso-2,6-diaminopimeloyl-D-alanyl-D-alanine. UDP-N-acetylmuramoyl-L-alanyl-D-glutamyl-6-carboxy-L-lysyl-D-alanyl-D-alanine + di-trans,poly-cis-Undecaprenyl phosphate <=> UMP + Undecaprenyl-diphospho-N-acetylmuramoyl-L-alanyl-D-glutamyl-meso-2,6-diaminopimeloyl-D-alanyl-D-alanine (R05630, EC 2.7.8.13). Catalysed by phospho-N-acetylmuramoyl-pentapeptide-transferase: mraY (QN244_17670).

The pathway described above: Metabolic pathways - Xanthomonas rydalmerensis
KEGG pathway xry01100
